# Cardiolipin Biosynthesis CL(16:0/16:0/18:1(9Z)/18:2(9Z,12Z)) (SMP0083398, PW084416)

Organism: Caenorhabditis elegans
Category: Metabolic

## Summary
Cardiolipin (CL) is an important component of the inner mitochondrial membrane where it constitutes about 20% of the total lipid composition. It is essential for the optimal function of numerous enzymes that are involved in mitochondrial energy metabolism (Wikipedia). Cardiolipin biosynthesis occurs mainly in the mitochondria, but there also exists an alternative synthesis route for CDP-diacylglycerol that takes place in the endoplasmic reticulum. This second route may supplement this pathway. All membrane-localized enzymes are coloured dark green in the image. First, dihydroxyacetone phosphate (or glycerone phosphate) from glycolysis is used by the cytosolic enzyme glycerol-3-phosphate dehydrogenase [NAD(+)] to synthesize sn-glycerol 3-phosphate. Second, the mitochondrial outer membrane enzyme glycerol-3-phosphate acyltransferase esterifies an acyl-group to the sn-1 position of sn-glycerol 3-phosphate to form 1-acyl-sn-glycerol 3-phosphate (lysophosphatidic acid or LPA). Third, the enzyme 1-acyl-sn-glycerol-3-phosphate acyltransferase converts LPA into phosphatidic acid (PA or 1,2-diacyl-sn-glycerol 3-phosphate) by esterifying an acyl-group to the sn-2 position of the glycerol backbone. PA is then transferred to the inner mitochondrial membrane to continue cardiolipin synthesis. Fourth, magnesium-dependent phosphatidate cytidylyltransferase catalyzes the conversion of PA into CDP-diacylglycerol. Fifth, CDP-diacylglycerol--glycerol-3-phosphate 3-phosphatidyltransferase synthesizes phosphatidylglycerophosphate (PGP). Sixth, phosphatidylglycerophosphatase and protein-tyrosine phosphatase dephosphorylates PGP to form phosphatidylglycerol (PG). Last, cardiolipin synthase catalyzes the synthesis of cardiolipin by transferring a phosphatidyl group from a second CDP-diacylglycerol to PG.

## Reactions and transport
1. NADH + Dihydroxyacetone phosphate + Hydrogen Ion => NAD + Glycerol 3-phosphate; enzyme: Glycerol-3-phosphate dehydrogenase [NAD(+)], cytoplasmic (gpdh-2)
2. Palmityl-CoA + Glycerol 3-phosphate => Coenzyme A + LPA(16:0/0:0); enzyme: Probable glycerol-3-phosphate acyltransferase, mitochondrial (acl-6)
3. Palmityl-CoA + LPA(16:0/0:0) => Coenzyme A + PA(16:0/16:0); enzyme: Putative 1-acyl-sn-glycerol-3-phosphate acyltransferase acl-1 (acl-1)
4. Transport: PA(16:0/16:0) [Mitochondrial Outer Membrane] => PA(16:0/16:0) [Mitochondrial Inner Membrane]
5. Cytidine triphosphate + PA(16:0/16:0) => Pyrophosphate + CDP-DG(16:0/16:0); enzyme: Phosphatidate cytidylyltransferase (cdgs-1); EC 2.7.7.41
6. Glycerol 3-phosphate + CDP-DG(16:0/16:0) => Cytidine monophosphate + PGP(16:0/16:0); enzyme: CDP-diacylglycerol--glycerol-3-phosphate 3-phosphatidyltransferase (pgs-1); EC 2.7.8.5
7. Water + PGP(16:0/16:0) => PG(16:0/16:0) + Phosphate; enzyme: Uncharacterized protein (F13D11.3)
8. PG(16:0/16:0) + CDP-DG(18:1(9Z)/18:2(9Z,12Z)) => Cytidine monophosphate + CL(16:0/16:0/18:1(9Z)/18:2(9Z,12Z)); enzyme: Probable cardiolipin synthase (CMP-forming) (crls-1)

## Linked pathways
Glycolysis via Dihydroxyacetone phosphate

## Proteins
Probable glycerol-3-phosphate dehydrogenase 2 (gpdh-2, P34517); Probable cardiolipin synthase (CMP-forming) (crls-1, O01916); Uncharacterized protein (F13D11.3, Q19388); CDP-diacylglycerol--glycerol-3-phosphate 3-phosphatidyltransferase (pgs-1, Q9BL79); Phosphatidate cytidylyltransferase (cdgs-1, P53439); Putative 1-acyl-sn-glycerol-3-phosphate acyltransferase acl-1 (acl-1, Q93841); Probable glycerol-3-phosphate acyltransferase, mitochondrial (acl-6, Q22949)

## Metabolites
CDP-DG(16:0/16:0); CDP-DG(18:1(9Z)/18:2(9Z,12Z)); CL(16:0/16:0/18:1(9Z)/18:2(9Z,12Z)); Coenzyme A; Cytidine monophosphate; Cytidine triphosphate; Dihydroxyacetone phosphate; Glycerol 3-phosphate; Hydrogen Ion; LPA(16:0/0:0); NAD; NADH; PA(16:0/16:0); PG(16:0/16:0); PGP(16:0/16:0); Palmityl-CoA; Phosphate; Pyrophosphate; Water